Pathway: Metabolic pathways - Curtobacterium sp. C1 (part 2 of 3)
KEGG pathway curz01100
Organism: Curtobacterium sp. C1 (Prokaryotes > Bacteria > Actinomycetota > Curtobacterium)
The steps and any description are KEGG's general ones. This genome's genes are matched to them by orthology.
Only part of this genome's gene assignments is listed here.

[Pentose phosphate pathway, non-oxidative phase, fructose-6P => ribose-5P (module M00007, complete in this genome)]
Step 3: Sedoheptulose 7-phosphate + D-Glyceraldehyde 3-phosphate <=> D-Ribose 5-phosphate + D-Xylulose 5-phosphate (R01641, EC 2.2.1.1). Catalysed by transketolase: tkt.
Step 4: D-Xylulose 5-phosphate <=> D-Ribulose 5-phosphate. D-Ribulose 5-phosphate <=> D-Xylulose 5-phosphate (R01529, EC 5.1.3.1). Catalysed by ribulose-phosphate 3-epimerase: rpe (LQK89_09105).
Step 5: D-Ribulose 5-phosphate <=> D-Ribose 5-phosphate. Reaction R01056.

[Coenzyme A biosynthesis, pantothenate => CoA (module M00120, complete in this genome)]
Step 1: Pantothenate <=> D-4'-Phosphopantothenate. ATP + Pantothenate <=> ADP + D-4'-Phosphopantothenate (R03018, EC 2.7.1.33). Catalysed by type I pantothenate kinase: coaA (LQK89_15450).
Step 2: D-4'-Phosphopantothenate <=> (R)-4'-Phosphopantothenoyl-L-cysteine. Reaction R04230 or R04231.
Step 3: (R)-4'-Phosphopantothenoyl-L-cysteine <=> Pantetheine 4'-phosphate. Reaction R03269.
Step 4: Pantetheine 4'-phosphate <=> Dephospho-CoA. ATP + Pantetheine 4'-phosphate <=> Diphosphate + Dephospho-CoA (R03035, EC 2.7.7.3). Catalysed by pantetheine-phosphate adenylyltransferase: coaD (LQK89_10135).
Step 5: Dephospho-CoA <=> CoA. ATP + Dephospho-CoA <=> ADP + CoA (R00130, EC 2.7.1.24). Catalysed by dephospho-CoA kinase: coaE (LQK89_08955).

[Leucine biosynthesis, 2-oxoisovalerate => 2-oxoisocaproate (module M00432, complete in this genome)]
Step 1: 3-Methyl-2-oxobutanoic acid + Acetyl-CoA <=> alpha-Isopropylmalate. alpha-Isopropylmalate + CoA <=> Acetyl-CoA + 3-Methyl-2-oxobutanoic acid + H2O (R01213, EC 2.3.3.13). Catalysed by 2-isopropylmalate synthase: leuA (LQK89_06870).
Step 2: alpha-Isopropylmalate => (2R,3S)-3-Isopropylmalate. alpha-Isopropylmalate <=> 2-Isopropylmaleate + H2O (R03968, EC 4.2.1.33). Catalysed by 3-isopropylmalate/(R)-2-methylmalate dehydratase large subunit: leuC (LQK89_10185); 3-isopropylmalate/(R)-2-methylmalate dehydratase small subunit: leuD (LQK89_10180). Then: (2R,3S)-3-Isopropylmalate <=> 2-Isopropylmaleate + H2O (R04001, EC 4.2.1.33). Catalysed by 3-isopropylmalate/(R)-2-methylmalate dehydratase large subunit: leuC; 3-isopropylmalate/(R)-2-methylmalate dehydratase small subunit: leuD.
Step 3: (2R,3S)-3-Isopropylmalate <=> 4-Methyl-2-oxopentanoate. Reaction R04426 then R01652.

[dTDP-L-Rha biosynthesis, Glc-1P => dTDP-L-Rha (module M00793, complete in this genome)]
Step 1: D-Glucose 1-phosphate <=> dTDP-glucose. dTTP + D-Glucose 1-phosphate <=> Diphosphate + dTDP-glucose (R02328, EC 2.7.7.24). Catalysed by glucose-1-phosphate thymidylyltransferase: rfbA (LQK89_10690).
Step 2: dTDP-glucose <=> dTDP-4-oxo-6-deoxy-D-glucose. dTDP-glucose <=> dTDP-4-oxo-6-deoxy-D-glucose + H2O (R06513, EC 4.2.1.46). Catalysed by dTDP-glucose 4,6-dehydratase: rfbB (LQK89_10715).
Step 3: dTDP-4-oxo-6-deoxy-D-glucose <=> dTDP-4-dehydro-beta-L-rhamnose. Reaction R06514.
Step 4: dTDP-4-dehydro-beta-L-rhamnose <=> dTDP-L-rhamnose. dTDP-L-rhamnose + NADP+ <=> dTDP-4-dehydro-beta-L-rhamnose + NADPH + H+ (R02777, EC 1.1.1.133). Catalysed by dTDP-4-dehydrorhamnose reductase: rfbD (LQK89_10720).

[Cysteine biosynthesis, serine => cysteine (module M00021, complete in this genome)]
Step 1: L-Serine <=> O-Acetyl-L-serine. L-Serine + Acetyl-CoA <=> O-Acetyl-L-serine + CoA (R00586, EC 2.3.1.30). Catalysed by serine O-acetyltransferase: LQK89_12000.
Step 2: O-Acetyl-L-serine + Hydrogen sulfide <=> L-Cysteine. O-Acetyl-L-serine + Hydrogen sulfide <=> L-Cysteine + Acetate (R00897, EC 2.5.1.47). Catalysed by cysteine synthase: cysK (LQK89_12005).

[Proline biosynthesis, glutamate => proline (module M00015, complete in this genome)]
Step 1: L-Glutamate <=> L-Glutamyl 5-phosphate. ATP + L-Glutamate <=> ADP + L-Glutamyl 5-phosphate (R00239, EC 2.7.2.11). Catalysed by glutamate 5-kinase: proB (LQK89_05285).
Step 2: L-Glutamyl 5-phosphate <=> L-Glutamate 5-semialdehyde. Reaction R03313.
Step 3: L-Glutamate 5-semialdehyde <=> (S)-1-Pyrroline-5-carboxylate. L-Glutamate 5-semialdehyde <=> (S)-1-Pyrroline-5-carboxylate + H2O (R03314). Non-enzymatic.
Step 4: (S)-1-Pyrroline-5-carboxylate <=> L-Proline. L-Proline + NADP+ <=> (S)-1-Pyrroline-5-carboxylate + NADPH + H+ (R01251, EC 1.5.1.2). Catalysed by pyrroline-5-carboxylate reductase: proC (LQK89_11585).

[UDP-Glc biosynthesis, Glc => UDP-Glc (module M00549, complete in this genome)]
Step 1: alpha-D-Glucose <=> alpha-D-Glucose 6-phosphate. Reaction R01786 or R02189.
Step 2: alpha-D-Glucose 6-phosphate <=> D-Glucose 1-phosphate. D-Glucose 1-phosphate <=> alpha-D-Glucose 6-phosphate (R00959, EC 5.4.2.2). Catalysed by phosphoglucomutase: pgm (LQK89_03320).
Step 3: D-Glucose 1-phosphate <=> UDP-glucose. UTP + D-Glucose 1-phosphate <=> Diphosphate + UDP-glucose (R00289, EC 2.7.7.9). Catalysed by UTP--glucose-1-phosphate uridylyltransferase: galU (LQK89_14345).

[GDP-L-Fuc biosynthesis, GDP-Man => GDP-L-Fuc (module M01016, complete in this genome)]
Step 1: GDP-mannose <=> GDP-4-dehydro-6-deoxy-D-mannose. GDP-mannose <=> GDP-4-dehydro-6-deoxy-D-mannose + H2O (R00888, EC 4.2.1.47). Catalysed by GDPmannose 4,6-dehydratase: gmd (LQK89_02430).
Step 2: GDP-4-dehydro-6-deoxy-D-mannose <=> GDP-L-fucose. GDP-L-fucose + NADP+ <=> GDP-4-dehydro-6-deoxy-D-mannose + NADPH + H+ (R05692, EC 1.1.1.271). Catalysed by GDP-L-fucose synthase: LQK89_02435.

[GDP-Man biosynthesis, Fru-6P => GDP-Man (module M01000, complete in this genome)]
Step 1: D-Fructose 6-phosphate <=> D-Mannose 6-phosphate. D-Mannose 6-phosphate <=> D-Fructose 6-phosphate (R00772, EC 5.3.1.8). Catalysed by mannose-6-phosphate isomerase: manA (LQK89_10600).
Step 2: D-Mannose 6-phosphate <=> D-Mannose 1-phosphate. Reaction R01818.
Step 3: D-Mannose 1-phosphate <=> GDP-mannose. GTP + D-Mannose 1-phosphate <=> Diphosphate + GDP-mannose (R00885, EC 2.7.7.13). Catalysed by mannose-1-phosphate guanylyltransferase: LQK89_10915.

[Pentose phosphate pathway (Pentose phosphate cycle) (module M00004, partly present)]
Step 1: beta-D-Glucose 6-phosphate <=> D-Glucono-1,5-lactone 6-phosphate. Reaction R02736 or R10907.
Step 2: D-Glucono-1,5-lactone 6-phosphate <=> 6-Phospho-D-gluconate. D-Glucono-1,5-lactone 6-phosphate + H2O <=> 6-Phospho-D-gluconate (R02035, EC 3.1.1.31). Catalysed by 6-phosphogluconolactonase: pgl (LQK89_08895).
Step 3: 6-Phospho-D-gluconate <=> D-Ribulose 5-phosphate. 6-Phospho-D-gluconate + NADP+ <=> D-Ribulose 5-phosphate + CO2 + NADPH + H+ (R01528, EC 1.1.1.44). Catalysed by 6-phosphogluconate dehydrogenase: gnd (LQK89_00015), gndA (LQK89_03775). Alternatively: 6-Phospho-D-gluconate + NAD+ <=> D-Ribulose 5-phosphate + CO2 + NADH + H+ (R10221, EC 1.1.1.343). Catalysed by 6-phosphogluconate dehydrogenase: gnd, gndA.
Step 4: D-Ribulose 5-phosphate <=> D-Xylulose 5-phosphate. Reaction R01529 (rpe), as in step 4 of module M00007.
Step 5: From the product of step 3: D-Ribulose 5-phosphate <=> D-Ribose 5-phosphate. Reaction R01056.
Step 6: D-Ribose 5-phosphate + D-Xylulose 5-phosphate <=> Sedoheptulose 7-phosphate + D-Glyceraldehyde 3-phosphate. Reaction R01641 (tkt), as in step 3 of module M00007.
Step 7: Sedoheptulose 7-phosphate + D-Glyceraldehyde 3-phosphate <=> D-Erythrose 4-phosphate + D-Fructose 6-phosphate. Reaction R08575.
Step 8: D-Erythrose 4-phosphate + D-Xylulose 5-phosphate <=> D-Fructose 6-phosphate + D-Glyceraldehyde 3-phosphate. Reaction R01067 (tkt), as in step 1 of module M00007.
Step 9: D-Fructose 6-phosphate <=> alpha-D-Glucose 6-phosphate. Reaction R13199 (pgi), as in step 2 of module M00001.
Step 10: alpha-D-Glucose 6-phosphate <=> beta-D-Glucose 6-phosphate (R02739, EC 5.3.1.9). Catalysed by glucose-6-phosphate isomerase: pgi.

[Heme biosynthesis, plants and bacteria, glutamate => heme (module M00121, partly present)]
Step 1: L-Glutamate <=> L-Glutamyl-tRNA(Glu). tRNA(Glu) + L-Glutamate + ATP <=> L-Glutamyl-tRNA(Glu) + Diphosphate + AMP (R05578, EC 6.1.1.17). Catalysed by glutamyl-tRNA synthetase: gltX (LQK89_10330).
Step 2: L-Glutamyl-tRNA(Glu) <=> (S)-4-Amino-5-oxopentanoate. Reaction R04109.
Step 3: (S)-4-Amino-5-oxopentanoate <=> 5-Aminolevulinate. 5-Aminolevulinate <=> (S)-4-Amino-5-oxopentanoate (R02272, EC 5.4.3.8). Catalysed by glutamate-1-semialdehyde 2,1-aminomutase: hemL (LQK89_00455).
Step 4: 5-Aminolevulinate <=> Porphobilinogen. 2 5-Aminolevulinate <=> Porphobilinogen + 2 H2O (R00036, EC 4.2.1.24). Catalysed by porphobilinogen synthase: hemB (LQK89_00450).
Step 5: Porphobilinogen <=> Hydroxymethylbilane. 4 Porphobilinogen + H2O <=> Hydroxymethylbilane + 4 Ammonia (R00084, EC 2.5.1.61). Catalysed by hydroxymethylbilane synthase: hemC (LQK89_00440).
Step 6: Hydroxymethylbilane <=> Uroporphyrinogen III. Reaction R03165.
Step 7: Uroporphyrinogen III <=> Coproporphyrinogen III. Uroporphyrinogen III <=> Coproporphyrinogen III + 4 CO2 (R03197, EC 4.1.1.37). Catalysed by uroporphyrinogen decarboxylase: hemE (LQK89_00405).
Step 8: Coproporphyrinogen III <=> Protoporphyrinogen IX. Reaction R03220 or R06895.
Step 9: Protoporphyrinogen IX <=> Protoporphyrin. Reaction R03222 or R09489 or R12605.
Step 10: Protoporphyrin <=> Heme. Reaction R00310.

[NAD biosynthesis, aspartate => quinolinate => NAD (module M00115, partly present)]
Step 1: L-Aspartate <=> Iminoaspartate. Reaction R00481 or R07410 or R07407.
Step 2: Iminoaspartate <=> Quinolinate. Quinolinate + 2 H2O + Orthophosphate <=> Iminoaspartate + Glycerone phosphate (R04292, EC 2.5.1.72). Catalysed by quinolinate synthase: nadA (LQK89_11810).
Step 3: Quinolinate <=> Nicotinate D-ribonucleotide. Nicotinate D-ribonucleotide + Diphosphate + CO2 <=> Quinolinate + 5-Phospho-alpha-D-ribose 1-diphosphate (R03348, EC 2.4.2.19). Catalysed by nicotinate-nucleotide pyrophosphorylase (carboxylating): nadC (LQK89_11800).
Step 4: Nicotinate D-ribonucleotide <=> Deamino-NAD+. ATP + Nicotinate D-ribonucleotide <=> Diphosphate + Deamino-NAD+ (R03005, EC 2.7.7.18). Catalysed by nicotinate-nucleotide adenylyltransferase: nadD (LQK89_05300).
Step 5: Deamino-NAD+ <=> NAD+. ATP + Deamino-NAD+ + Ammonia <=> AMP + Diphosphate + NAD+ (R00189, EC 6.3.1.5). Catalysed by NAD+ synthase: nadE (LQK89_14520).

[C5 isoprenoid biosynthesis, mevalonate pathway (module M00095, partly present)]
Step 1: Acetyl-CoA <=> Acetoacetyl-CoA. Reaction R00238.
Step 2: Acetoacetyl-CoA + Acetyl-CoA <=> (S)-3-Hydroxy-3-methylglutaryl-CoA. Reaction R01978.
Step 3: (S)-3-Hydroxy-3-methylglutaryl-CoA <=> (R)-Mevalonate. Reaction R02082.
Step 4: (R)-Mevalonate <=> (R)-5-Phosphomevalonate. ATP + (R)-Mevalonate <=> ADP + (R)-5-Phosphomevalonate (R02245, EC 2.7.1.36). Catalysed by mevalonate kinase: mvk (LQK89_13340).
Step 5: (R)-5-Phosphomevalonate <=> (R)-5-Diphosphomevalonate. ATP + (R)-5-Phosphomevalonate <=> ADP + (R)-5-Diphosphomevalonate (R03245, EC 2.7.4.2). Catalysed by phosphomevalonate kinase: LQK89_13330.
Step 6: (R)-5-Diphosphomevalonate <=> Isopentenyl diphosphate. ATP + (R)-5-Diphosphomevalonate <=> ADP + Orthophosphate + Isopentenyl diphosphate + CO2 (R01121, EC 4.1.1.33). Catalysed by diphosphomevalonate decarboxylase: mvaD (LQK89_13335).
Step 7: Isopentenyl diphosphate <=> Dimethylallyl diphosphate. Reaction R01123 (idi), as in step 8 of module M00096.

[Trehalose biosynthesis, D-glucose-1P => trehalose (module M00565, partly present)]
Step 1: D-Glucose 1-phosphate <=> ADP-glucose. Reaction R00948.
Step 2: ADP-glucose <=> Amylose. Reaction R02421.
Step 3: Amylose <=> Starch (R02110, EC 2.4.1.18). Catalysed by 1,4-alpha-glucan branching enzyme: glgB (LQK89_09925).
Step 4: Starch <=> Maltodextrin. Starch + n H2O <=> (n+1) Maltodextrin (R11261, EC 3.2.1.68). Catalysed by isoamylase: glgX (LQK89_00855), glgX (LQK89_04860), glgX (LQK89_09915).
Step 5: Maltodextrin <=> 1-alpha-D-[(1->4)-alpha-D-Glucosyl](n-1)-alpha-D-glucopyranoside (R01824, EC 5.4.99.15). Catalysed by (1->4)-alpha-D-glucan 1-alpha-D-glucosylmutase: treY (LQK89_04855).
Step 6: 1-alpha-D-[(1->4)-alpha-D-Glucosyl](n-1)-alpha-D-glucopyranoside <=> alpha,alpha-Trehalose. 1-alpha-D-[(1->4)-alpha-D-Glucosyl](n-1)-alpha-D-glucopyranoside + H2O <=> alpha,alpha-Trehalose + Maltodextrin (R11256, EC 3.2.1.141). Catalysed by maltooligosyltrehalose trehalohydrolase: treZ (LQK89_04850).

[Pyrimidine ribonucleotide biosynthesis, UMP => UDP/UTP,CDP/CTP (module M00052, partly present)]
Step 1: UMP <=> UDP. ATP + UMP <=> ADP + UDP (R00158, EC 2.7.4.22). Catalysed by uridylate kinase: pyrH (LQK89_09975).
Step 2: UDP <=> UTP. ATP + UDP <=> ADP + UTP (R00156, EC 2.7.4.6). Catalysed by nucleoside-diphosphate kinase: ndk.
Step 3: UTP <=> CTP. Reaction R00571 or R00573.
Step 4: CTP <=> CDP. ATP + CDP <=> ADP + CTP (R00570, EC 2.7.4.6). Catalysed by nucleoside-diphosphate kinase: ndk.

[Proline metabolism (module M00972, partly present)]
Step 1: L-Ornithine <=> L-Glutamate 5-semialdehyde. L-Ornithine + 2-Oxoglutarate <=> L-Glutamate 5-semialdehyde + L-Glutamate (R00667, EC 2.6.1.13). Catalysed by ornithine--oxo-acid transaminase: rocD (LQK89_00575).
Step 2: L-Glutamate 5-semialdehyde <=> (S)-1-Pyrroline-5-carboxylate. L-Glutamate 5-semialdehyde <=> (S)-1-Pyrroline-5-carboxylate + H2O (R03314). Non-enzymatic.
Step 3: (S)-1-Pyrroline-5-carboxylate <=> L-Proline. L-Proline + NAD+ <=> (S)-1-Pyrroline-5-carboxylate + NADH + H+ (R01248, EC 1.5.1.2). Catalysed by pyrroline-5-carboxylate reductase: proC. Alternatively: Reaction R01251 (proC), as in step 4 of module M00015.
Step 4: L-Proline <=> (S)-1-Pyrroline-5-carboxylate. Reaction R01253.

[Methionine degradation (module M00035, partly present)]
Step 1: L-Methionine <=> S-Adenosyl-L-methionine. Orthophosphate + Diphosphate + S-Adenosyl-L-methionine <=> ATP + L-Methionine + H2O (R00177, EC 2.5.1.6). Catalysed by S-adenosylmethionine synthetase: metK (LQK89_09140).
Step 2: S-Adenosyl-L-methionine <=> S-Adenosyl-L-homocysteine. Reaction R04858.
Step 3: S-Adenosyl-L-homocysteine <=> L-Homocysteine. S-Adenosyl-L-homocysteine + H2O <=> Adenosine + L-Homocysteine (R00192, EC 3.13.2.1). Catalysed by adenosylhomocysteinase: ahcY (LQK89_10565).
Step 4: L-Serine + L-Homocysteine <=> L-Cystathionine. Reaction R01290.

[Further reactions]
Succinate <=> Fumarate. Quinone + Succinate <=> Hydroquinone + Fumarate (R02164, EC 1.3.5.1). Catalysed by succinate dehydrogenase flavoprotein subunit: sdhA (LQK89_10935); succinate dehydrogenase cytochrome b subunit: sdhC (LQK89_10925); succinate dehydrogenase membrane anchor subunit: sdhD (LQK89_10930).
Very-long-chain 3-oxoacyl-[acyl-carrier protein] => Very-long-chain (3R)-3-hydroxyacyl-[acyl-carrier protein]. Very-long-chain (3R)-3-hydroxyacyl-[acyl-carrier protein] + NADP+ <=> Very-long-chain 3-oxoacyl-[acyl-carrier protein] + NADPH + H+ (R13263, EC 1.1.1.-). Catalysed by meromycolic acid 3-oxoacyl-[acyl-carrier protein] reductase: fabG (LQK89_08810).
Ultra-long-chain mono-unsaturated 3-oxo-fatty acyl-[acyl-carrier protein] <=> Ultra-long-chain mono-unsaturated (3R)-3-hydroxyacyl-[acyl-carrier protein]. Ultra-long-chain mono-unsaturated (3R)-3-hydroxyacyl-[acyl-carrier protein] + NADP+ <=> Ultra-long-chain mono-unsaturated 3-oxo-fatty acyl-[acyl-carrier protein] + NADPH + H+ (R13267, EC 1.1.1.-). Catalysed by meromycolic acid 3-oxoacyl-[acyl-carrier protein] reductase: fabG.
Ultra-long-chain di-unsaturated 3-oxo-fatty acyl-[acyl-carrier protein] <=> Ultra-long-chain di-unsaturated (3R)-3-hydroxyacyl-[acyl-carrier protein]. Ultra-long-chain di-unsaturated (3R)-3-hydroxyacyl-[acyl-carrier protein] + NADP+ <=> Ultra-long-chain di-unsaturated 3-oxo-fatty acyl-[acyl-carrier protein] + NADPH + H+ (R13271, EC 1.1.1.-). Catalysed by meromycolic acid 3-oxoacyl-[acyl-carrier protein] reductase: fabG.
Catechol <=> 2-Hydroxymuconate semialdehyde. Catechol + Oxygen <=> 2-Hydroxymuconate semialdehyde (R00816, EC 1.13.11.2). Catalysed by catechol 2,3-dioxygenase: LQK89_02955.
4-Methylcatechol <=> 2-Hydroxy-5-methyl-cis,cis-muconic semialdehyde. 4-Methylcatechol + Oxygen <=> 2-Hydroxy-5-methyl-cis,cis-muconic semialdehyde (R05295, EC 1.13.11.2). Catalysed by catechol 2,3-dioxygenase: LQK89_02955.
Succinate <=> Succinyl-CoA. ATP + Succinate + CoA <=> ADP + Orthophosphate + Succinyl-CoA (R00405, EC 6.2.1.5). Catalysed by succinyl-CoA synthetase alpha subunit: sucD (LQK89_15165); succinyl-CoA synthetase beta subunit: sucC (LQK89_15170).
D-Erythrose 4-phosphate + Glycerone phosphate <=> Sedoheptulose 1,7-bisphosphate. Sedoheptulose 1,7-bisphosphate <=> Glycerone phosphate + D-Erythrose 4-phosphate (R01829, EC 4.1.2.13). Catalysed by fructose-bisphosphate aldolase, class II: fbaA.
7,8-Dihydroneopterin <=> 6-(Hydroxymethyl)-7,8-dihydropterin. 7,8-Dihydroneopterin <=> Glycolaldehyde + 6-(Hydroxymethyl)-7,8-dihydropterin (R03504, EC 4.1.2.25). Catalysed by 7,8-dihydroneopterin aldolase/epimerase/oxygenase: folB (LQK89_00645).
6-(Hydroxymethyl)-7,8-dihydropterin <=> 6-Hydroxymethyl-7,8-dihydropterin diphosphate. ATP + 6-(Hydroxymethyl)-7,8-dihydropterin <=> AMP + 6-Hydroxymethyl-7,8-dihydropterin diphosphate (R03503, EC 2.7.6.3). Catalysed by 2-amino-4-hydroxy-6-hydroxymethyldihydropteridine diphosphokinase: folK (LQK89_00650).
6-(Hydroxymethyl)-7,8-dihydropterin <=> Dihydropteroate. 6-(Hydroxymethyl)-7,8-dihydropterin + 4-Aminobenzoate <=> Dihydropteroate + H2O (R03066, EC 2.5.1.15). Catalysed by dihydropteroate synthase: folP (LQK89_00640).
6-Hydroxymethyl-7,8-dihydropterin diphosphate <=> Dihydropteroate. 6-Hydroxymethyl-7,8-dihydropterin diphosphate + 4-Aminobenzoate <=> Diphosphate + Dihydropteroate (R03067, EC 2.5.1.15). Catalysed by dihydropteroate synthase: folP.
5'-Methylthioadenosine <=> 5-Methylthio-D-ribose. 5'-Methylthioadenosine + H2O <=> Adenine + 5-Methylthio-D-ribose (R01401, EC 3.2.2.9). Catalysed by adenosylhomocysteine nucleosidase: mtnN (LQK89_03510).
Isochorismate <=> 2-Succinyl-5-enolpyruvyl-6-hydroxy-3-cyclohexene-1-carboxylate. Isochorismate + 2-Oxoglutarate <=> 2-Succinyl-5-enolpyruvyl-6-hydroxy-3-cyclohexene-1-carboxylate + CO2 (R08165, EC 2.2.1.9). Catalysed by 2-succinyl-5-enolpyruvyl-6-hydroxy-3-cyclohexene-1-carboxylate synthase: menD (LQK89_11460).
L-2-Aminoadipate <=> 2-Oxoadipate. L-2-Aminoadipate + 2-Oxoglutarate <=> 2-Oxoadipate + L-Glutamate (R01939, EC 2.6.1.39). Catalysed by 2-aminoadipate transaminase: LQK89_16675.
Glyoxylate + L-Glutamate <=> 2-Oxoglutarate + Glycine. Glycine + 2-Oxoglutarate <=> Glyoxylate + L-Glutamate (R00372, EC 2.6.1.-). Catalysed by 2-aminoadipate transaminase: LQK89_16675.
Glyoxylate <=> Glycine. L-Alanine + Glyoxylate <=> Pyruvate + Glycine (R00369, EC 2.6.1.-). Catalysed by 2-aminoadipate transaminase: LQK89_16675.
2,5-Diamino-6-(5-phospho-D-ribosylamino)pyrimidin-4(3H)-one <=> 5-Amino-6-(5'-phosphoribosylamino)uracil. 2,5-Diamino-6-(5-phospho-D-ribosylamino)pyrimidin-4(3H)-one + H2O <=> 5-Amino-6-(5'-phosphoribosylamino)uracil + Ammonia (R03459, EC 3.5.4.26). Catalysed by diaminohydroxyphosphoribosylaminopyrimidine deaminase / 5-amino-6-(5-phosphoribosylamino)uracil reductase: ribD (LQK89_11025).
5-Amino-6-(5'-phosphoribosylamino)uracil <=> 5-Amino-6-(5'-phospho-D-ribitylamino)uracil. 5-Amino-6-(5'-phospho-D-ribitylamino)uracil + NADP+ <=> 5-Amino-6-(5'-phosphoribosylamino)uracil + NADPH + H+ (R03458, EC 1.1.1.193). Catalysed by diaminohydroxyphosphoribosylaminopyrimidine deaminase / 5-amino-6-(5-phosphoribosylamino)uracil reductase: ribD.
5-Amino-6-(1-D-ribitylamino)uracil + L-3,4-Dihydroxybutan-2-one 4-phosphate <=> 6,7-Dimethyl-8-(D-ribityl)lumazine. 5-Amino-6-(1-D-ribitylamino)uracil + L-3,4-Dihydroxybutan-2-one 4-phosphate <=> 6,7-Dimethyl-8-(D-ribityl)lumazine + 2 H2O + Orthophosphate (R04457, EC 2.5.1.78). Catalysed by 6,7-dimethyl-8-ribityllumazine synthase: ribH (LQK89_11685).
4-Amino-5-hydroxymethyl-2-methylpyrimidine diphosphate + 2-(2-Carboxy-4-methylthiazol-5-yl)ethyl phosphate <=> Thiamin monophosphate. 4-Amino-5-hydroxymethyl-2-methylpyrimidine diphosphate + 2-(2-Carboxy-4-methylthiazol-5-yl)ethyl phosphate <=> Thiamin monophosphate + Diphosphate + CO2 (R10712, EC 2.5.1.3). Catalysed by thiamine-phosphate pyrophosphorylase: thiE; hydroxymethylpyrimidine kinase / phosphomethylpyrimidine kinase / thiamine-phosphate diphosphorylase: thiD.
Thiamin monophosphate <=> Thiamin diphosphate. ATP + Thiamin monophosphate <=> ADP + Thiamin diphosphate (R00617, EC 2.7.4.16). Catalysed by thiamine-monophosphate kinase: thiL (LQK89_10150).
Demethylmenaquinol <=> Menaquinol. Demethylmenaquinol + S-Adenosyl-L-methionine <=> Menaquinol + S-Adenosyl-L-homocysteine (R09736, EC 2.1.1.163). Catalysed by demethylmenaquinone methyltransferase / 2-methoxy-6-polyprenyl-1,4-benzoquinol methylase: LQK89_11450.
2-Methoxy-6-all-trans-polyprenyl-1,4-benzoquinol <=> 5-Methoxy-2-methyl-3-(all-trans-polyprenyl)benzene-1,4-diol. S-Adenosyl-L-methionine + 2-Methoxy-6-all-trans-polyprenyl-1,4-benzoquinol <=> S-Adenosyl-L-homocysteine + 5-Methoxy-2-methyl-3-(all-trans-polyprenyl)benzene-1,4-diol (R09737, EC 2.1.1.201). Catalysed by demethylmenaquinone methyltransferase / 2-methoxy-6-polyprenyl-1,4-benzoquinol methylase: LQK89_11450.
L-Homoserine <=> O-Phospho-L-homoserine. ATP + L-Homoserine <=> ADP + O-Phospho-L-homoserine (R01771, EC 2.7.1.39). Catalysed by homoserine kinase: thrB (LQK89_09490).
L-Cystathionine <=> L-Homocysteine. L-Cystathionine + H2O <=> L-Homocysteine + Ammonia + Pyruvate (R01286, EC 4.4.1.13). Catalysed by cysteine-S-conjugate beta-lyase: LQK89_15025.
(Z)-But-2-ene-1,2,3-tricarboxylate <=> (2S,3R)-3-Hydroxybutane-1,2,3-tricarboxylate. (2S,3R)-3-Hydroxybutane-1,2,3-tricarboxylate <=> (Z)-But-2-ene-1,2,3-tricarboxylate + H2O (R04425, EC 4.2.1.99). Catalysed by aconitate hydratase A / 2-methylisocitrate dehydratase: LQK89_07530.
L-Leucine <=> 4-Methyl-2-oxopentanoate. L-Leucine + 2-Oxoglutarate <=> 4-Methyl-2-oxopentanoate + L-Glutamate (R01090, EC 2.6.1.42). Catalysed by branched-chain amino acid aminotransferase: LQK89_10355.
[Dihydrolipoyllysine-residue (2-methylpropanoyl)transferase] S-(3-methylbutanoyl)dihydrolipoyllysine <=> 3-Methylbutanoyl-CoA + Enzyme N6-(dihydrolipoyl)lysine. 3-Methylbutanoyl-CoA + Enzyme N6-(dihydrolipoyl)lysine <=> CoA + [Dihydrolipoyllysine-residue (2-methylpropanoyl)transferase] S-(3-methylbutanoyl)dihydrolipoyllysine (R04097, EC 2.3.1.168). Catalysed by 2-oxoisovalerate dehydrogenase E2 component (dihydrolipoyl transacylase): LQK89_01535.
Enzyme N6-(dihydrolipoyl)lysine <=> Enzyme N6-(lipoyl)lysine. Enzyme N6-(dihydrolipoyl)lysine + NAD+ <=> Enzyme N6-(lipoyl)lysine + NADH + H+ (R07618, EC 1.8.1.4). Catalysed by dihydrolipoyl dehydrogenase: lpdA.
N-Acetyl-L-glutamate <=> N-Acetyl-L-glutamate 5-phosphate. ATP + N-Acetyl-L-glutamate <=> ADP + N-Acetyl-L-glutamate 5-phosphate (R02649, EC 2.7.2.8). Catalysed by acetylglutamate kinase: argB (LQK89_14250).
Indoleglycerol phosphate <=> Indole. Indoleglycerol phosphate <=> Indole + D-Glyceraldehyde 3-phosphate (R02340, EC 4.2.1.20). Catalysed by tryptophan synthase alpha chain: trpA (LQK89_09055).
Acetyl phosphate <=> Acetyl-CoA. Acetyl-CoA + Orthophosphate <=> CoA + Acetyl phosphate (R00230, EC 2.3.1.8). Catalysed by phosphate acetyltransferase: pta (LQK89_11220).
2-Oxo-3-hydroxy-4-phosphobutanoate <=> O-Phospho-4-hydroxy-L-threonine. O-Phospho-4-hydroxy-L-threonine + 2-Oxoglutarate <=> 2-Oxo-3-hydroxy-4-phosphobutanoate + L-Glutamate (R05085, EC 2.6.1.52). Catalysed by phosphoserine aminotransferase: serC.
IMP <=> Inosine. IMP + H2O <=> Inosine + Orthophosphate (R01126, EC 3.1.3.5). Catalysed by 5'-nucleotidase: LQK89_02305.
AMP <=> Adenosine. AMP + H2O <=> Adenosine + Orthophosphate (R00183, EC 3.1.3.5). Catalysed by 5'-nucleotidase: LQK89_02305.
Thiamin monophosphate <=> Thiamine. Thiamin monophosphate + H2O <=> Thiamine + Orthophosphate (R02135, EC 3.1.3.100). Catalysed by ribosome biogenesis GTPase / thiamine phosphate phosphatase: rsgA (LQK89_09830).
Orotate + 5-Phospho-alpha-D-ribose 1-diphosphate <=> Orotidine 5'-phosphate. Orotidine 5'-phosphate + Diphosphate <=> Orotate + 5-Phospho-alpha-D-ribose 1-diphosphate (R01870, EC 2.4.2.10). Catalysed by orotate phosphoribosyltransferase: pyrE (LQK89_02260).
Orotidine 5'-phosphate <=> UMP. Orotidine 5'-phosphate <=> UMP + CO2 (R00965, EC 4.1.1.23). Catalysed by orotidine-5'-phosphate decarboxylase: pyrF (LQK89_09155).
Urate <=> 5-Hydroxyisourate. Urate + Oxygen + H2O <=> 5-Hydroxyisourate + Hydrogen peroxide (R02106, EC 1.7.3.3). Catalysed by urate oxidase: pucL (LQK89_12565).
5-Hydroxyisourate <=> 5-Hydroxy-2-oxo-4-ureido-2,5-dihydro-1H-imidazole-5-carboxylate. 5-Hydroxyisourate + H2O <=> 5-Hydroxy-2-oxo-4-ureido-2,5-dihydro-1H-imidazole-5-carboxylate (R06601, EC 3.5.2.17). Catalysed by 5-hydroxyisourate hydrolase: uraH (LQK89_16405).
(S)-Allantoin <=> Allantoate. (S)-Allantoin + H2O <=> Allantoate (R02425, EC 3.5.2.5). Catalysed by allantoinase: allB (LQK89_12040).
L-Threonine <=> 2-Oxobutanoate. L-Threonine <=> 2-Oxobutanoate + Ammonia (R00996, EC 4.3.1.19). Catalysed by threonine dehydratase: ilvA (LQK89_03980).
S-Adenosyl-L-homocysteine <=> S-Ribosyl-L-homocysteine. S-Adenosyl-L-homocysteine + H2O <=> S-Ribosyl-L-homocysteine + Adenine (R00194, EC 3.2.2.9). Catalysed by adenosylhomocysteine nucleosidase: mtnN.
1-(2-Carboxyphenylamino)-1-deoxy-D-ribulose 5-phosphate <=> Indoleglycerol phosphate. 1-(2-Carboxyphenylamino)-1-deoxy-D-ribulose 5-phosphate <=> Indoleglycerol phosphate + CO2 + H2O (R03508, EC 4.1.1.48). Catalysed by indole-3-glycerol phosphate synthase: trpC (LQK89_09065).
Indoleglycerol phosphate <=> L-Tryptophan. L-Serine + Indoleglycerol phosphate <=> L-Tryptophan + D-Glyceraldehyde 3-phosphate + H2O (R02722, EC 4.2.1.20). Catalysed by tryptophan synthase alpha chain: trpA.
D-Glucuronate <=> D-Fructuronate (R01482, EC 5.3.1.12). Catalysed by glucuronate isomerase: uxaC (LQK89_03810).
D-Mannonate <=> 2-Dehydro-3-deoxy-D-gluconate. D-Mannonate <=> 2-Dehydro-3-deoxy-D-gluconate + H2O (R05606, EC 4.2.1.8). Catalysed by mannonate dehydratase: LQK89_03855.
D-glycero-beta-D-manno-Heptose 7-phosphate <=> D-glycero-beta-D-manno-Heptose 1,7-bisphosphate. ATP + D-glycero-beta-D-manno-Heptose 7-phosphate <=> ADP + D-glycero-beta-D-manno-Heptose 1,7-bisphosphate (R05646, EC 2.7.1.167). Catalysed by D-beta-D-heptose 7-phosphate kinase / D-beta-D-heptose 1-phosphate adenosyltransferase: rfaE2 (LQK89_08240), LQK89_08260.
D-glycero-beta-D-manno-Heptose 1-phosphate <=> ADP-D-glycero-beta-D-manno-heptose. ATP + D-glycero-beta-D-manno-Heptose 1-phosphate <=> Diphosphate + ADP-D-glycero-beta-D-manno-heptose (R05644, EC 2.7.7.70). Catalysed by D-beta-D-heptose 7-phosphate kinase / D-beta-D-heptose 1-phosphate adenosyltransferase: rfaE2, LQK89_08260.
O-Phospho-L-homoserine <=> L-Threonine. O-Phospho-L-homoserine + H2O <=> L-Threonine + Orthophosphate (R01466, EC 4.2.3.1). Catalysed by threonine synthase: thrC (LQK89_09495).
L-Ribulose 5-phosphate <=> D-Xylulose 5-phosphate (R05850, EC 5.1.3.4). Catalysed by L-ribulose-5-phosphate 4-epimerase: LQK89_12360.
D-Galacturonate <=> D-Tagaturonate (R01983, EC 5.3.1.12). Catalysed by glucuronate isomerase: uxaC.
GTP <=> (8S)-3',8-Cyclo-7,8-dihydroguanosine 5'-triphosphate. GTP + S-Adenosyl-L-methionine + Reduced acceptor <=> (8S)-3',8-Cyclo-7,8-dihydroguanosine 5'-triphosphate + 5'-Deoxyadenosine + L-Methionine + Acceptor (R09394, EC 4.1.99.22). Catalysed by GTP 3',8-cyclase: moaA (LQK89_12960).
(8S)-3',8-Cyclo-7,8-dihydroguanosine 5'-triphosphate <=> Precursor Z. (8S)-3',8-Cyclo-7,8-dihydroguanosine 5'-triphosphate + H2O <=> Precursor Z + Diphosphate (R11372, EC 4.6.1.17). Catalysed by cyclic pyranopterin monophosphate synthase: moaC (LQK89_03360).
L-Serine <=> Pyruvate. L-Serine <=> Pyruvate + Ammonia (R00220, EC 4.3.1.19). Catalysed by threonine dehydratase: ilvA.
D-arabino-Hex-3-ulose 6-phosphate <=> D-Fructose 6-phosphate (R05339, EC 5.3.1.27). Catalysed by 6-phospho-3-hexuloisomerase: hxlB (LQK89_12885).
(R)-2-Methylmalate <=> 2-Methylmaleate. (R)-2-Methylmalate <=> 2-Methylmaleate + H2O (R03896, EC 4.2.1.35). Catalysed by 3-isopropylmalate/(R)-2-methylmalate dehydratase large subunit: leuC; 3-isopropylmalate/(R)-2-methylmalate dehydratase small subunit: leuD.
2-Methylmaleate <=> D-erythro-3-Methylmalate. 2-Methylmaleate + H2O <=> D-erythro-3-Methylmalate (R03898, EC 4.2.1.35). Catalysed by 3-isopropylmalate/(R)-2-methylmalate dehydratase large subunit: leuC; 3-isopropylmalate/(R)-2-methylmalate dehydratase small subunit: leuD.
GMP <=> Guanosine. GMP + H2O <=> Guanosine + Orthophosphate (R01227, EC 3.1.3.5). Catalysed by 5'-nucleotidase: LQK89_02305.
Prephenate <=> Phenylpyruvate. Prephenate <=> Phenylpyruvate + H2O + CO2 (R01373, EC 4.2.1.51). Catalysed by prephenate dehydratase: pheA (LQK89_12930).
L-Arogenate <=> L-Phenylalanine. L-Arogenate <=> L-Phenylalanine + H2O + CO2 (R00691, EC 4.2.1.51). Catalysed by prephenate dehydratase: pheA.
D-Glucose 1-phosphate <=> D-Glucose 6-phosphate (R08639, EC 5.4.2.2). Catalysed by phosphoglucomutase: pgm.
UDP-N-acetyl-alpha-D-glucosamine <=> UDP-N-acetyl-D-mannosamine (R00420, EC 5.1.3.14). Catalysed by UDP-N-acetylglucosamine 2-epimerase (non-hydrolysing): wecB (LQK89_00705), wecB (LQK89_02065).
Hexadecanoic acid <=> Palmitoyl-CoA. ATP + Hexadecanoic acid + CoA <=> AMP + Palmitoyl-CoA + Diphosphate (R01280, EC 6.2.1.3). Catalysed by long-chain-fatty-acid---CoA ligase: LQK89_04780.
Ubiquinone + NADH + H+ => Ubiquinol + NAD+. Ubiquinone + NADH + H+ + 4 H+ <=> Ubiquinol + NAD+ + 4 H+ (R11945, EC 7.1.1.2). Catalysed by NAD(P)H-quinone oxidoreductase subunit 4L: nuoK (LQK89_17005).
D-Ribose 5-phosphate <=> 5-Phospho-alpha-D-ribose 1-diphosphate. ATP + D-Ribose 5-phosphate <=> AMP + 5-Phospho-alpha-D-ribose 1-diphosphate (R01049, EC 2.7.6.1). Catalysed by ribose-phosphate pyrophosphokinase: LQK89_03755, LQK89_15250.
D-Ribose 5-phosphate + D-Glyceraldehyde 3-phosphate + L-Glutamine <=> Pyridoxal phosphate. D-Ribose 5-phosphate + D-Glyceraldehyde 3-phosphate + L-Glutamine <=> Pyridoxal phosphate + L-Glutamate + 3 H2O + Orthophosphate (R10089, EC 4.3.3.6). Catalysed by pyridoxal 5'-phosphate synthase pdxS subunit: pdxS (LQK89_08380); pyridoxal 5'-phosphate synthase pdxT subunit: pdxT (LQK89_08385).
2-Oxoadipate <=> Glutaryl-CoA. 2-Oxoadipate + CoA + NAD+ <=> Glutaryl-CoA + CO2 + NADH + H+ (R01933, EC 1.2.1.-). Catalysed by dihydrolipoyl dehydrogenase: lpdA.
Propanoyl-CoA <=> Propanoyl phosphate. Propanoyl-CoA + Orthophosphate <=> Propanoyl phosphate + CoA (R00921, EC 2.3.1.8). Catalysed by phosphate acetyltransferase: pta.
Propanoyl-CoA <=> Enzyme N6-(S-propyldihydrolipoyl)lysine. Propanoyl-CoA + Enzyme N6-(dihydrolipoyl)lysine <=> CoA + Enzyme N6-(S-propyldihydrolipoyl)lysine (R10998, EC 2.3.1.168). Catalysed by 2-oxoisovalerate dehydrogenase E2 component (dihydrolipoyl transacylase): LQK89_01535.
